MetaCyc:pyrimidine ribonucleotides interconversion in Arabidopsis thaliana
Subsystem of Model Exported from COBRA Toolbox (emilpaulitz/PCM), a genome-scale metabolic model of Arabidopsis thaliana. It holds 4 reactions and 4 genes.

1. ATP:UMP phosphotransferase (R00158), EC 2.7.4.14, 2.7.4.22
   Adenosine 5-triphosphate + Uridine 5-phosphate ⇌ Adenosine 5-diphosphate + Uridine diphosphate  (chloroplast)
   Genes: AT3G18680 [At3g18680]

2. ATP:CMP phosphotransferase (R00512), EC 2.7.4.14, 2.7.4.25
   Adenosine 5-triphosphate + Cytidine 5-monophosphate ⇌ Adenosine 5-diphosphate + CDP  (chloroplast)
   Genes: A0A699GDF5
   Note: Imported from aragem model, gpr from Uniprot

3. ATP:CDP phosphotransferase (R00570), EC 2.7.4.6
   Adenosine 5-triphosphate + CDP → Adenosine 5-diphosphate + Cytidine triphosphate  (chloroplast)
   Genes: LOC113276495 or LOC113281551

4. ATP:UDP phosphotransferase (R00156), EC 2.7.4.6
   Adenosine 5-triphosphate + Uridine diphosphate → Adenosine 5-diphosphate + Uridine triphosphate  (chloroplast)
   Genes: LOC113276495 or LOC113281551